AGORA2 Escherichia coli PA42: Aminosugar metabolism
Organism: Escherichia coli PA42
13 reactions and 13 genes.

1. N-Acetylneuraminate lyase, EC 4.1.3.3
   N-acetylneuraminate → N-acetyl-D-mannosamine + Pyruvate  (cytosol)
   Genes: ECPA42_RS05360
   Rhea 23299; KEGG R01811; MetaNetX MNXR95296

2. N-Acetyl-D-Mannosamine Kinase, EC 2.7.1.60
   N-acetyl-D-mannosamine + ATP → N-acetyl-D-mannosamine 6-phosphate(2-) + ADP + H+  (cytosol)
   Genes: ECPA42_RS05375
   Rhea 25256; KEGG R02705; MetaNetX MNXR95805

3. N-acetylmannosamine 6-phosphate epimerase, EC 5.1.3.9
   N-acetyl-D-mannosamine 6-phosphate(2-) ⇌ N-acetyl-D-glucosamine 6-phosphate(2-)  (cytosol)
   Genes: ECPA42_RS05370
   MetaNetX MNXR81674

4. N-Acetylglucosamine-6-Phosphate Deacetylase, EC 3.5.1.25
   N-acetyl-D-glucosamine 6-phosphate(2-) + H2O → Acetate + D-Glucosamine 6-phosphate  (cytosol)
   Genes: ECPA42_RS20840
   Rhea 22939; KEGG R02059; MetaNetX MNXR95528

5. Glucosamine-6-Phosphate Deaminase, EC 3.5.99.6
   D-Glucosamine 6-phosphate + H2O → D-Fructose 6-phosphate + Ammonium  (cytosol)
   Genes: ECPA42_RS20835
   Rhea 12175; KEGG R00765; MetaNetX MNXR99905

6. Glutamine-Fructose-6-Phosphate Transaminase, EC 2.6.1.16
   D-Fructose 6-phosphate + L-glutamine → D-Glucosamine 6-phosphate + L-glutamate  (cytosol)
   Genes: 1005510.3.4821.peg
   MetaNetX MNXR100107

7. UDP-N-acetyl-D-glucosamine 2-epimerase (Hydrolysis), EC 3.2.1.183, 5.1.3.14, 5.1.3.7
   H2O + UDP-N-acetyl-alpha-D-glucosamine(2-) ⇌ N-acetyl-D-mannosamine + H+ + UDP  (cytosol)
   Genes: ECPA42_RS02395
   KEGG R00414; MetaNetX MNXR105025

8. UDP-N-Acetylglucosamine Diphosphorylase, EC 2.7.7.23
   N-Acetyl-D-glucosamine 1-phosphate + H+ + UTP → Diphosphate + UDP-N-acetyl-alpha-D-glucosamine(2-)  (cytosol)
   Genes: 1005510.3.4822_5_4.peg
   MetaNetX MNXR105033

9. UDP-N-acetylglucosamine 2-epimerase, EC 5.1.3.14
   UDP-N-acetyl-alpha-D-glucosamine(2-) ⇌ UDP-N-acetyl-D-mannosamine  (cytosol)
   Genes: ECPA42_RS02395
   MetaNetX MNXR55976

10. UDP-N-acetyl-D-mannosamine oxidoreductase, EC 1.1.1.336
   H2O + 2 NAD+ + UDP-N-acetyl-D-mannosamine → 3 H+ + 2 NADH + UDP-N-acetyl-D-mannosaminouronate  (cytosol)
   Genes: ECPA42_RS02390
   MetaNetX MNXR55975

11. UDP-N-Acetylglucosamine 4-Epimerase, EC 5.1.3.7
   UDP-N-acetyl-alpha-D-glucosamine(2-) ⇌ UDP-N-acetyl-D-galactosamine(2-)  (cytosol)
   Genes: ECPA42_RS20425 or (ECPA42_RS20425 or ECPA42_RS11395)
   MetaNetX MNXR55978

12. UDP-N-acetylglucosamine acyltransferase, EC 2.3.1.129
   (R)-3-Hydroxytetradecanoyl-[acyl-carrier protein] + UDP-N-acetyl-alpha-D-glucosamine(2-) ⇌ acyl carrier protein + UDP-3-O-(3-hydroxytetradecanoyl)-N-acetylglucosamine  (cytosol)
   Genes: ECPA42_RS23395
   MetaNetX MNXR38095

13. UDP-N-acetylglucosamine 1-carboxyvinyltransferase (EC 2.5.1.7)
   Phosphoenolpyruvate + UDP-N-acetyl-alpha-D-glucosamine(2-) ⇌ phosphate + UDP-N-acetyl-3-O-(1-carboxyvinyl)-D-glucosamine  (cytosol)
   Genes: ECPA42_RS05505
   MetaNetX MNXR55980

Genes: ECPA42_RS05360, ECPA42_RS20840, ECPA42_RS05370, ECPA42_RS05375, ECPA42_RS20835, 1005510.3.4821.peg, ECPA42_RS02390, ECPA42_RS02395, ECPA42_RS20425, ECPA42_RS11395, ECPA42_RS23395, ECPA42_RS05505, 1005510.3.4822_5_4.peg